A KEGG organism pathway
Organism: Pseudomonas ogarae F113 (Prokaryotes > Bacteria > other Gammaproteobacteria > Pseudomonas)
Derived from the reference map by orthology, which does not show that the pathway is active here.

Reaction sequence 1
Step 1: Oxaloacetate + Propanoyl-CoA <=> 2-Methylcitrate. 2-Methylcitrate + CoA <=> Propanoyl-CoA + Oxaloacetate + H2O (R00931, EC 2.3.3.5). Catalysed by 2-methylcitrate synthase: prpC (PSF113_4055).
Step 2: 2-Methylcitrate => 2-Methyl-trans-aconitate. 2-Methylcitrate <=> 2-Methyl-trans-aconitate + H2O (R11263, EC 4.2.1.117). Catalysed by 2-methylcitrate dehydratase (2-methyl-trans-aconitate forming): PSF113_4054.
Step 3: 2-Methyl-trans-aconitate <=> (Z)-But-2-ene-1,2,3-tricarboxylate (R11264, EC 5.3.3.-). Catalysed by 2-methylaconitate isomerase: prpF (PSF113_4053).
  Alternative to steps 2-3: 2-Methylcitrate => (Z)-But-2-ene-1,2,3-tricarboxylate. 2-Methylcitrate <=> (Z)-But-2-ene-1,2,3-tricarboxylate + H2O (R04424, EC 4.2.1.79). Catalysed by 2-methylcitrate dehydratase: PSF113_3582.
Step 4: (Z)-But-2-ene-1,2,3-tricarboxylate <=> (2S,3R)-3-Hydroxybutane-1,2,3-tricarboxylate. (2S,3R)-3-Hydroxybutane-1,2,3-tricarboxylate <=> (Z)-But-2-ene-1,2,3-tricarboxylate + H2O (R04425, EC 4.2.1.99). Catalysed by aconitate hydratase 2 / 2-methylisocitrate dehydratase: acnB (PSF113_2425); aconitate hydratase A / 2-methylisocitrate dehydratase: PSF113_3999.
Step 5: (2S,3R)-3-Hydroxybutane-1,2,3-tricarboxylate <=> Succinate. (2S,3R)-3-Hydroxybutane-1,2,3-tricarboxylate <=> Pyruvate + Succinate (R00409, EC 4.1.3.30). Catalysed by isocitrate/methylisocitrate lyase: PSF113_2160; methylisocitrate lyase: prpB (PSF113_4056).
Step 6: Succinate => Fumarate. Quinone + Succinate <=> Hydroquinone + Fumarate (R02164, EC 1.3.5.1). Catalysed by succinate dehydrogenase flavoprotein subunit: sdhA (PSF113_4242); succinate dehydrogenase iron-sulfur subunit: sdhB (PSF113_4241); succinate dehydrogenase cytochrome b subunit: PSF113_4244; succinate dehydrogenase membrane anchor subunit: PSF113_4243.
Step 7: Fumarate => (S)-Malate. (S)-Malate <=> Fumarate + H2O (R01082, EC 4.2.1.2). Catalysed by fumarate hydratase, class I: PSF113_4658; fumarate hydratase, class II: PSF113_0934, fumC2 (PSF113_1622).
Step 8: (S)-Malate => Oxaloacetate. (S)-Malate + Quinone <=> Oxaloacetate + Hydroquinone (R00361, EC 1.1.5.4). Catalysed by malate dehydrogenase (quinone): mqo (PSF113_2971), PSF113_4906.

Further reactions
  Propanoyl-CoA <=> Propenoyl-CoA. Electron-transferring flavoprotein + Propanoyl-CoA <=> Reduced electron-transferring flavoprotein + Propenoyl-CoA (R04432, EC 1.3.8.1). Catalysed by butyryl-CoA dehydrogenase: PSF113_2852.
  Propenoyl-CoA <=> 3-Hydroxypropionyl-CoA. 3-Hydroxypropionyl-CoA <=> Propenoyl-CoA + H2O (R03045, EC 4.2.1.17). Catalysed by enoyl-CoA hydratase: PSF113_2853; 3-hydroxyacyl-CoA dehydrogenase / enoyl-CoA hydratase / 3-hydroxybutyryl-CoA epimerase: PSF113_4100; 3-hydroxyacyl-CoA dehydrogenase / enoyl-CoA hydratase / 3-hydroxybutyryl-CoA epimerase / enoyl-CoA isomerase: faoA (PSF113_3988).
  3-Oxopropanoate => Acetyl-CoA. 3-Oxopropanoate + CoA + NAD+ <=> Acetyl-CoA + CO2 + NADH + H+ (R00705, EC 1.2.1.18, 1.2.1.27). Catalysed by malonate-semialdehyde dehydrogenase (acetylating) / methylmalonate-semialdehyde dehydrogenase: PSF113_0705, PSF113_0718, PSF113_2375.
  3-Oxopropanoate => Acetyl-CoA. 3-Oxopropanoate + CoA + NADP+ <=> Acetyl-CoA + CO2 + NADPH + H+ (R00706, EC 1.2.1.18). Catalysed by malonate-semialdehyde dehydrogenase (acetylating) / methylmalonate-semialdehyde dehydrogenase: PSF113_0705, PSF113_0718, PSF113_2375.
  Propanoyl-CoA => (S)-Methylmalonyl-CoA. ATP + Propanoyl-CoA + HCO3- <=> ADP + Orthophosphate + (S)-Methylmalonyl-CoA (R01859, EC 6.4.1.3). Catalysed by acetyl-CoA/propionyl-CoA/long-chain acyl-CoA carboxylase, biotin carboxylase, biotin carboxyl carrier protein: PSF113_5110.
  Propanoyl-CoA <=> Propionyladenylate. Propionyladenylate + CoA <=> AMP + Propanoyl-CoA (R00926, EC 6.2.1.1). Catalysed by acetyl-CoA synthetase: PSF113_2849, acsA (PSF113_4495), ascA2 (PSF113_4998).
  Propionyladenylate <=> Propanoate. ATP + Propanoate <=> Diphosphate + Propionyladenylate (R01354, EC 6.2.1.1). Catalysed by acetyl-CoA synthetase: PSF113_2849, acsA, ascA2.
  Propanoyl phosphate <=> Propanoyl-CoA. Propanoyl-CoA + Orthophosphate <=> Propanoyl phosphate + CoA (R00921, EC 2.3.1.8). Catalysed by phosphate acetyltransferase: PSF113_4890.
  Thiamin diphosphate + 2-Oxobutanoate => 2-(alpha-Hydroxypropyl)thiamine diphosphate. 2-Oxobutanoate + Thiamin diphosphate <=> 2-(alpha-Hydroxypropyl)thiamine diphosphate + CO2 (R10996, EC 1.2.4.4). Catalysed by 2-oxoisovalerate dehydrogenase E1 component subunit alpha: PSF113_2346; 2-oxoisovalerate dehydrogenase E1 component subunit beta: bkdA2 (PSF113_2345).
  2-(alpha-Hydroxypropyl)thiamine diphosphate + Enzyme N6-(lipoyl)lysine <=> Enzyme N6-(S-propyldihydrolipoyl)lysine + Thiamin diphosphate (R10997, EC 1.2.4.4). Catalysed by 2-oxoisovalerate dehydrogenase E1 component subunit alpha: PSF113_2346; 2-oxoisovalerate dehydrogenase E1 component subunit beta: bkdA2.
  Enzyme N6-(S-propyldihydrolipoyl)lysine => Enzyme N6-(dihydrolipoyl)lysine + Propanoyl-CoA. Propanoyl-CoA + Enzyme N6-(dihydrolipoyl)lysine <=> CoA + Enzyme N6-(S-propyldihydrolipoyl)lysine (R10998, EC 2.3.1.168). Catalysed by 2-oxoisovalerate dehydrogenase E2 component (dihydrolipoyl transacylase): PSF113_2344.
  Enzyme N6-(dihydrolipoyl)lysine => Enzyme N6-(lipoyl)lysine. Enzyme N6-(dihydrolipoyl)lysine + NAD+ <=> Enzyme N6-(lipoyl)lysine + NADH + H+ (R07618, EC 1.8.1.4). Catalysed by dihydrolipoyl dehydrogenase: PSF113_2343, PSF113_4238, lpd3 (PSF113_5877).
  Propenoyl-CoA => Propanoyl-CoA. Propanoyl-CoA + NADP+ <=> Propenoyl-CoA + NADPH + H+ (R00919, EC 1.3.1.-). Catalysed by acrylyl-CoA reductase (NADPH): yhdH (PSF113_2738).
  3-Oxopropanoate <=> beta-Alanine. L-Alanine + 3-Oxopropanoate <=> Pyruvate + beta-Alanine (R00907, EC 2.6.1.18). Catalysed by beta-alanine--pyruvate transaminase: PSF113_0704.
  beta-Alanine <=> 3-Oxopropanoate. beta-Alanine + 2-Oxoglutarate <=> 3-Oxopropanoate + L-Glutamate (R00908, EC 2.6.1.19). Catalysed by 4-aminobutyrate aminotransferase: PSF113_2742; 4-aminobutyrate aminotransferase / (S)-3-amino-2-methylpropionate transaminase / 5-aminovalerate transaminase: PSF113_2251.
  Acetyl-CoA => Malonyl-CoA. ATP + Acetyl-CoA + HCO3- <=> ADP + Orthophosphate + Malonyl-CoA (R00742, EC 6.4.1.2). Catalysed by acetyl-CoA carboxylase, biotin carboxylase subunit: accC (PSF113_0657); acetyl-CoA carboxylase carboxyl transferase subunit alpha: accA (PSF113_1149); acetyl-CoA carboxylase carboxyl transferase subunit beta: accD (PSF113_1913); acetyl-CoA carboxylase biotin carboxyl carrier protein: PSF113_0658; acetyl-CoA/propionyl-CoA/long-chain acyl-CoA carboxylase, biotin carboxylase, biotin carboxyl carrier protein: PSF113_5110.
  (S)-Methylmalonate semialdehyde => Propanoyl-CoA. (S)-Methylmalonate semialdehyde + CoA + NAD+ <=> Propanoyl-CoA + CO2 + NADH + H+ (R00935, EC 1.2.1.27). Catalysed by malonate-semialdehyde dehydrogenase (acetylating) / methylmalonate-semialdehyde dehydrogenase: PSF113_0705, PSF113_0718, PSF113_2375.
  Succinate <=> Succinyl-CoA. ATP + Succinate + CoA <=> ADP + Orthophosphate + Succinyl-CoA (R00405, EC 6.2.1.5). Catalysed by succinyl-CoA synthetase alpha subunit: sucD (PSF113_4236); succinyl-CoA synthetase beta subunit: sucC (PSF113_4237).

The pathway described above: Propanoate metabolism - Pseudomonas ogarae F113
KEGG pathway pfe00640
Class: Metabolism > Carbohydrate metabolism

Modules complete in this genome
  Methylcitrate cycle (M00982)
